lipid IVA biosynthesis in an organism or community that the file does not name
Subsystem of bin_023 (David-Lee86/min-com-choc), a genome-scale metabolic model of an organism or community that the file does not name. It holds 6 reactions and 7 genes.

1. (R)-3-Hydroxytetradecanoly-[acyl-carrier-protein]:UDP-N-acetyl-
   UDP-N-acetyl-α-D-glucosamine + a (3R)-3-hydroxytetradecanoyl-[acp] → UDP-3-O-[(3R)-3-hydroxymyristoyl]-N-acetyl-α-D-glucosamine + a soluble [acyl-carrier protein]  (cytosol)
   Genes: bin_023_contig83_109176_110069_-

2. UDP-3-O-acetylglucosamine deacetylase
   UDP-3-O-[(3R)-3-hydroxymyristoyl]-N-acetyl-α-D-glucosamine + H2O → UDP-3-O-[(3R)-3-hydroxymyristoyl]-α-D-glucosamine + acetate  (cytosol)
   Genes: bin_023_contig50_2_190_+

3. UDP-3-O-(3-hydroxymyristoyl)glucosamine acyltransferase
   a (3R)-3-hydroxytetradecanoyl-[acp] + UDP-3-O-[(3R)-3-hydroxymyristoyl]-α-D-glucosamine → UDP-2-N,3-O-bis[(3R)-3-hydroxytetradecanoyl]-α-D-glucosamine + a soluble [acyl-carrier protein] + H+  (cytosol)
   Genes: (bin_023_contig83_110810_111529_-) or (bin_023_contig83_111541_111783_-)

4. UDP-2,3-bis(3-hydroxytetradecanoyl)glucosamine diphosphatase
   H2O + UDP-2-N,3-O-bis[(3R)-3-hydroxytetradecanoyl]-α-D-glucosamine → 2 H+ + lipid X (E. coli) + UMP  (cytosol)
   Genes: bin_023_contig23_74182_74808_-

5. UDP-2,3-bis(3-hydroxytetradecanoyl)-beta-D-glucosamine:2,3-bis-(3-
   lipid X (E. coli) + UDP-2-N,3-O-bis[(3R)-3-hydroxytetradecanoyl]-α-D-glucosamine → lipid A disaccharide (E. coli) + UDP + H+  (cytosol)
   Genes: (bin_023_contig83_108178_108660_-) or (bin_023_contig83_108746_109276_-)

6. ATP:2,3,2',3'-tetrakis(3-hydroxytetradecanoyl)-D-glucosaminyl-beta-
   lipid A disaccharide (E. coli) + ATP → lipid IVA (E. coli) + ADP + H+  (cytosol)

Genes: bin_023_contig23_74182_74808_-, bin_023_contig50_2_190_+, bin_023_contig83_109176_110069_-, bin_023_contig83_108178_108660_-, bin_023_contig83_108746_109276_-, bin_023_contig83_110810_111529_-, bin_023_contig83_111541_111783_-